Pentose phosphate pathway in Escherichia coli O83 H1 str NRG 857C
Subsystem of EMBL GEMs Escherichia coli O83 H1 str NRG 857C, a genome-scale metabolic model of Escherichia coli O83 H1 str NRG 857C. It holds 12 reactions and 19 genes.
The model file names no subsystems; reactions are grouped by the subsystem or pathway that their identifiers have in BiGG, VMH, KEGG or MetaCyc, so a group may be only a fragment of its pathway.

- D-Glucose 6-phosphate + Nicotinamide adenine dinucleotide phosphate ⇌ 6-phospho-D-glucono-1,5-lactone + H+ + Nicotinamide adenine dinucleotide phosphate - reduced in the cytosol. Glucose 6-phosphate dehydrogenase (EC 1.1.1.49), encoded by YP_006120213.1.
- 6-phospho-D-glucono-1,5-lactone + H2O → 6-Phospho-D-gluconate + H+ in the cytosol. 6-phosphogluconolactonase (EC 3.1.1.31), encoded by YP_006119045.1.
- 6-Phospho-D-gluconate → 2-Dehydro-3-deoxy-D-gluconate 6-phosphate + H2O in the cytosol. 6-phosphogluconate dehydratase (EC 4.2.1.12), encoded by YP_006120212.1.
- 2-Dehydro-3-deoxy-D-gluconate 6-phosphate → Glyceraldehyde 3-phosphate + Pyruvate in the cytosol. 2-dehydro-3-deoxy-phosphogluconate aldolase (EC 4.1.2.55), encoded by YP_006120211.1.
- Glyceraldehyde 3-phosphate + Sedoheptulose 7-phosphate ⇌ D-Erythrose 4-phosphate + D-Fructose 6-phosphate in the cytosol. Transaldolase (EC 2.2.1.2), encoded by YP_006118375.1 or YP_006120809.1.
- Sedoheptulose 1,7-bisphosphate ⇌ Dihydroxyacetone phosphate + D-Erythrose 4-phosphate in the cytosol. Sedoheptulose 1,7-bisphosphate D-glyceraldehyde-3-phosphate-lyase (EC 4.1.2.13), encoded by YP_006121214.1 or YP_006121980.1 or YP_006121981.1.
- D-Erythrose 4-phosphate + D-Xylulose 5-phosphate ⇌ D-Fructose 6-phosphate + Glyceraldehyde 3-phosphate in the cytosol. Transketolase (EC 2.2.1.1), encoded by YP_006120810.1 or YP_006121228.1 or YP_006122150.1.
- Alpha-D-Ribose 5-phosphate + D-Xylulose 5-phosphate ⇌ Glyceraldehyde 3-phosphate + Sedoheptulose 7-phosphate in the cytosol. Transketolase (EC 2.2.1.1), encoded by YP_006120810.1 or YP_006121228.1 or YP_006122150.1.
- ATP + Sedoheptulose 7-phosphate → ADP + H+ + Sedoheptulose 1,7-bisphosphate in the cytosol. Phosphofructokinase (s7p) (EC 2.7.1.11), encoded by YP_006122252.1.
- 6-Phospho-D-gluconate + Nicotinamide adenine dinucleotide phosphate → CO2 + Nicotinamide adenine dinucleotide phosphate - reduced + D-Ribulose 5-phosphate in the cytosol. Phosphogluconate dehydrogenase (EC 1.1.1.44), encoded by YP_006120418.1.
- D-Ribulose 5-phosphate ⇌ D-Xylulose 5-phosphate in the cytosol. Ribulose 5-phosphate 3-epimerase (EC 5.1.3.1), encoded by YP_006120362.1 or YP_006121695.1.
- Alpha-D-Ribose 5-phosphate ⇌ D-Ribulose 5-phosphate in the cytosol. Ribose-5-phosphate isomerase (EC 5.3.1.6), encoded by YP_006120367.1 or YP_006121206.1 or YP_006122446.1.

Genes: YP_006120211.1, YP_006120212.1, YP_006121214.1, YP_006121980.1, YP_006121981.1, YP_006120213.1, YP_006120418.1, YP_006122252.1, YP_006119045.1, YP_006120362.1, YP_006121695.1, YP_006120367.1, YP_006121206.1, YP_006122446.1, YP_006118375.1, YP_006120809.1, YP_006120810.1, YP_006121228.1, YP_006122150.1